One subsystem of miBC2022_Adlercreutzia_murintestinalis_DSM112345-draft (thh32/MiMiC2), a genome-scale metabolic model of an organism or community that the file does not name: 4 reactions and 3 genes.

- H2O + NAD + L-Glutamate <-> H+ + NADH + 2-Oxoglutarate + NH3 in the cytosol. L-Glutamate:NAD+ oxidoreductase (deaminating) (EC 1.4.1.4), encoded by NODE_15_length_57909_cov_14.628095_37023_35707 and NODE_8_length_92027_cov_14.737673_17218_18474. KEGG R00243; MetaNetX MNXR100085.
- NAD + (S)-2-Hydroxyglutarate <-> H+ + NADH + 2-Oxoglutarate in the cytosol. (S)-alpha-hydroxyglutarate dehydrogenase (EC 1.1.1.399), encoded by NODE_6_length_107690_cov_14.744919_49308_47731. MetaNetX MNXR95630.
- NAD + 2-Hydroxyglutarate <-> H+ + NADH + 2-Oxoglutarate in the cytosol. rxn11732 (EC 1.1.1.399), encoded by NODE_6_length_107690_cov_14.744919_49308_47731. KEGG R08198; MetaNetX MNXR111769.
- NAD + (R)-2-Hydroxyglutarate <-> H+ + NADH + 2-Oxoglutarate in the cytosol. KETOGLUTREDUCT-RXN (EC 1.1.1.399), encoded by NODE_6_length_107690_cov_14.744919_49308_47731.

Genes: NODE_15_length_57909_cov_14.628095_37023_35707, NODE_8_length_92027_cov_14.737673_17218_18474, NODE_6_length_107690_cov_14.744919_49308_47731

Subsystem: L-glutamate degradation XI (reductive Stickland reaction)